One subsystem of AGORA2 Staphylococcus epidermidis VCU118, a genome-scale metabolic model of Staphylococcus epidermidis VCU118, version 2.01: 11 reactions and 7 genes.

reaction | equation | compartment | EC | gene rule | PMID
Cobinamide adenyltransferase | ATP + Cobinamide + H+ <=> Adenosyl cobinamide + triphosphate(5-) | cytosol | 2.5.1.17 | - | -
Adenosyl cobinamide kinase | Adenosyl cobinamide + ATP => Adenosyl cobinamide phosphate + ADP + H+ | cytosol | 2.7.1.156 | SEVCU118_RS00540 or WP_002487586.1 | -
Adenosyl cobinamide phosphate guanyltransferase | Adenosyl cobinamide phosphate + GTP + H+ => Adenosine-GDP-cobinamide + Diphosphate | cytosol | 2.7.1.156 | - | -
Adenosylcobalamin 5-phosphate synthase | Adenosine-GDP-cobinamide + N1-(alpha-D-ribosyl)-5,6-dimethylbenzimidazole => Adenosylcobalamin + GMP + H+ | cytosol | 3.1.3.73 | - | -
Adenosyl cobinamide kinase (GTP) | Adenosyl cobinamide + GTP => Adenosyl cobinamide phosphate + GDP + H+ | cytosol | 2.7.1.156 | WP_002487586.1 or SEVCU118_RS00540 | -
Oxygen Independent coproporphyrinogen-III oxidase | 2 S-Adenosyl-L-methionine + Coproporphyrinogen III => 2 CO2 + 2 5-Deoxyadenosine + 2 L-methionine + Protoporphyrinogen IX | cytosol | 1.3.99.22 | - | -
alpha-ribazole 5-phosphate phosphatase | N1-(5-Phospho-alpha-D-ribosyl)-5,6-dimethylbenzimidazole + H2O => phosphate + N1-(alpha-D-ribosyl)-5,6-dimethylbenzimidazole | cytosol | 3.1.3.- | - | -
S adenosyl L methionine uroporphyrinogen III C methyltransferase | S-Adenosyl-L-methionine + Uroporphyrinogen III <=> S-Adenosyl-L-homocysteine + H+ + Precorrin 1 | cytosol | - | SEVCU118_RS07815 or SEVCU118_RS07050 | -
S adenosyl L methionine precorrin 1 C methyltransferase | S-Adenosyl-L-methionine + Precorrin 1 <=> S-Adenosyl-L-homocysteine + dihydrosirohydrochlorin | cytosol | - | SEVCU118_RS07050 or SEVCU118_RS07815 | -
sirohydrochlorin dehydrogenase (NAD) | dihydrosirohydrochlorin + NAD+ => H+ + NADH + sirohydrochlorin | cytosol | 1.3.1.76, 2.1.1.107 | 904336.3.817_2.peg or 904336.3.965_1.peg or 904336.3.966_2.peg | -
sirohydrochlorin ferrochelatase | Fe2+ + sirohydrochlorin => 3 H+ + Siroheme | cytosol | 2.1.1.107, 1.3.1.76, 4.99.1.4 | - | -

Subsystem: Vitamin B12 metabolism